One subsystem of SRR9205927.asm1 (Gibbons-Lab/2021_microbiome_course_data), a genome-scale metabolic model of an organism or community that the file does not name: 18 reactions and 12 genes.
The model file names no subsystems; reactions are grouped by the subsystem or pathway that their identifiers have in BiGG, VMH, KEGG or MetaCyc, so a group may be only a fragment of its pathway.

1. Tetrahydrodipicolinate acetyltransferase, EC 2.3.1.-, 2.3.1.89
   Acetyl-CoA + H2O + 2,3,4,5-Tetrahydrodipicolinate ⇌ N Acetyl L 2 amino 6 oxopimelate + CoA  (cytosol)

2. Acetyl L L diaminopimelate aminotransferase
   N Acetyl L 2 amino 6 oxopimelate + L-Glutamate → N6 Acetyl LL 2 6 diaminopimelate + 2-Oxoglutarate  (cytosol)
   Genes: k141_49_11

3. N6 acetyl LL 2 6 diaminoheptanedioate amidohydrolase
   N6 Acetyl LL 2 6 diaminopimelate + H2O ⇌ LL-2,6-Diaminoheptanedioate + Acetate  (cytosol)

4. Histidinol phosphate transaminase, EC 2.6.1.9
   L-Glutamate + 3-(Imidazol-4-yl)-2-oxopropyl phosphate ⇌ 2-Oxoglutarate + L-Histidinol phosphate  (cytosol)
   Genes: k141_83_62

5. Dihydroxy acid dehydratase  2 3 dihydroxy 3 methylpentanoate
   (R)-2,3-Dihydroxy-3-methylpentanoate → R 2 Oxo 3 methylpentanoate + H2O  (cytosol)
   Genes: k141_23_57

6. Isoleucine dehydrogenase, EC 1.4.1.20, 1.4.1.9
   H2O + L-Isoleucine + NAD+ ⇌ R 2 Oxo 3 methylpentanoate + H+ + NADH + Ammonium  (cytosol)

7. Imidazole glycerol 3 phosphate synthase, EC 2.4.2.-, 4.1.3.-
   L-Glutamine + 5-[(5-phospho-1-deoxyribulos-1-ylamino)methylideneamino]-1-(5-phosphoribosyl)imidazole-4-carboxamide → 5-Amino-1-(5-Phospho-D-ribosyl)imidazole-4-carboxamide + D-erythro-1-(Imidazol-4-yl)glycerol 3-phosphate + L-Glutamate + H+  (cytosol)
   Genes: k141_20_133 or (k141_20_131 and k141_20_133)

8. Imidazoleglycerol phosphate dehydratase, EC 4.2.1.19
   D-erythro-1-(Imidazol-4-yl)glycerol 3-phosphate → H2O + 3-(Imidazol-4-yl)-2-oxopropyl phosphate  (cytosol)
   Genes: k141_83_61

9. Imidazolonepropionase, EC 3.5.2.7
   4-Imidazolone-5-propanoate + H2O → N-Formimidoyl-L-glutamate  (cytosol)
   Genes: k141_101_17

10. L methionine S oxide reductase  trdrd, EC 1.8.4.13, 1.8.4.14
   L Methionine S oxide + Reduced thioredoxin → H2O + L-Methionine + Oxidized thioredoxin  (cytosol)
   Genes: k141_90_51

11. L methionine R oxide  H2O2
   Hydrogen peroxide + L-Methionine → H2O + L methionine R oxide  (cytosol)
   Genes: k141_90_51

12. L methionine R oxide reductase  trdrd
   L methionine R oxide + Reduced thioredoxin → H2O + L-Methionine + Oxidized thioredoxin  (cytosol)
   Genes: k141_90_51

13. Phosphoribosyl AMP cyclohydrolase, EC 3.5.4.19
   H2O + 1-(5-Phosphoribosyl)-AMP → 1-(5-Phosphoribosyl)-5-[(5-phosphoribosylamino)methylideneamino]imidazole-4-carboxamide  (cytosol)
   Genes: k141_20_134

14. 5 deoxyribos 5 ylhomocysteinase, EC 4.4.1.21
   H2O + S-Ribosyl-L-homocysteine → L-Homocysteine + D-Ribose  (cytosol)

15. Sulfinoalanine decarboxylase, EC 4.1.1.15, 4.1.1.29
   L-Cysteate + H+ → CO2 + Taurine  (cytosol)

16. O succinylhomoserine lyase  methanethiol, EC 4.2.99.9
   Methanethiol + O-Succinyl-L-homoserine → H+ + L-Methionine + Succinate  (cytosol)
   Genes: k141_84_29

17. Tryptophanase  L cysteine, EC 4.4.1.1, 4.4.1.28, 4.4.1.8
   L-Cysteine + H2O → Hydrogen sulfide + Ammonium + Pyruvate  (cytosol)
   Genes: k141_41_22

18. 2 keto 4 methylthiobutyrate transamination
   2-keto-4-methylthiobutyrate + L-Aspartate → L-Methionine + Oxaloacetate  (cytosol)
   Genes: k141_55_21

Genes: k141_49_11, k141_23_57, k141_83_62, k141_20_133, k141_20_131, k141_83_61, k141_101_17, k141_90_51, k141_20_134, k141_84_29, k141_41_22, k141_55_21

Subsystem: Amino acids and related molecules